blankName (saracardoso/Metabolic_Models): Fructose and mannose metabolism
Organism: Homo sapiens
17 reactions and 27 genes.

reaction | equation | compartment | EC | gene rule | PMID
MAR00454 | ATP + glyceraldehyde => ADP + GAP + H+ | cytosol | 2.7.1.28 | - | 12125098 Closed in the default model.
MAR04315 | D-glucitol + NAD+ <=> fructose + H+ + NADH | cytosol | 1.1.1.14 | SORD | -
MAR04319 | ATP + fructose => ADP + fructose-6-phosphate + H+ | cytosol | 2.7.1.1 | HKDC1 or HK1 or HK2 or HK3 | 16906315, 7061426, 7150652, 8717435 Closed in the default model.
MAR04297 | ATP + fructose-6-phosphate => ADP + fructose-2,6-bisphosphate + H+ | cytosol | 2.7.1.105 | PFKFB4 or PFKFB2 or PFKFB1 or PFKFB3 | 7506254, 7688733 Closed in the default model.
MAR04706 | fructose-2,6-bisphosphate + H2O => fructose-6-phosphate + Pi | cytosol | 3.1.3.46, 3.1.3.11 | TIGAR or DLX4 or PFKFB4 or PFKFB2 or PFKFB1 or PFKFB3 | 11245921, 12379646, 15170386, 15581487, 16316985, 2837207 Closed in the default model.
MAR04383 | fructose-6-phosphate <=> mannose-6-phosphate | cytosol | 5.3.1.8 | MPI | 10571009, 12231825, 15033941, 2085314, 7702210, 8381960
MAR04385 | mannose-6-phosphate => mannose-1-phosphate | cytosol | 5.4.2.8 | POLR3H or PMM1 or PMM2 | 10593562, 12889654, 15361947
MAR04386 | GDP + H+ + mannose-1-phosphate => GDP-mannose + Pi | cytosol | 2.7.7.22, 2.7.7.13 | GMPPA or RNF123 or GMPPB or AMIGO3 | 13876695
MAR04399 | GDP-mannose => GDP-4-dehydro-6-deoxy-D-mannose + H2O | cytosol | 4.2.1.47 | GMDS | 9893952
MAR04400 | GDP-4-dehydro-6-deoxy-D-mannose + H+ + NADH => GDP-L-fucose + NAD+ | cytosol | 1.1.1.271 | GFUS | 10410995, 2428310, 9603974
MAR04401 | GDP-L-fucose + PPi <=> GTP + H+ + L-fucose-1-phosphate | cytosol | 2.7.7.30 | TNNI3K or FPGT or FPGT-TNNI3K | 5646162, 6251080
MAR04402 | 6-deoxy-L-galactose + ATP <=> ADP + H+ + L-fucose-1-phosphate | cytosol | 2.7.1.52 | FCSK | 12056818, 12413479
MAR08768 | GDP-4-dehydro-6-deoxy-D-mannose + H+ + NADPH => GDP-L-fucose + NADP+ | cytosol | 1.1.1.271 | GFUS | -
MAR04387 | GTP + H+ + mannose-1-phosphate => GDP-mannose + PPi | cytosol | 2.7.7.13 | GMPPA or GMPPB or AMIGO3 | 10025667, 8549746, 9451026
MAR04316 | D-glucitol + NADP+ => glucose + H+ + NADPH | cytosol | 1.1.1.21 | AKR1B1 or AKR1B10 | - Closed in the default model.
MAR04490 | ATP + mannose => ADP + H+ + mannose-6-phosphate | cytosol | 2.7.1.1 | HKDC1 or HK1 or HK2 or HK3 | 16906315, 7061426, 7150652, 8717435 Closed in the default model.
Aldehyde Reductase | D-glucitol + NAD+ => glucose + H+ + NADH | cytosol | 1.1.1.21 | - | 9537432 Closed in the default model.

Genes: PFKFB4, PFKFB2, PFKFB1, PFKFB3, SORD, AKR1B1, AKR1B10, HKDC1, HK1, HK2, HK3, MPI, POLR3H, PMM1, PMM2, GMPPA, RNF123, GMPPB, AMIGO3, GMDS, GFUS, TNNI3K, FPGT, FPGT-TNNI3K, FCSK, TIGAR, DLX4